Core_model_1_0_0_alpha (Subasree514/Flux_Simulations): formaldehyde assimilation III (dihydroxyacetone cycle)
Organism: an organism or community that the file does not name
16 reactions.

- FRUCTOSE-16-DIPHOSPHATE ⇌ DIHYDROXY-ACETONE-PHOSPHATE + Glyceraldehyde3-phosphate in the cytoplasm. F16ALDOLASE-RXN:Fructose-bisphosphate aldolase (EC 4.1.2.13), no gene assigned.
- Glyceraldehyde3-phosphate ⇌ DIHYDROXY-ACETONE-PHOSPHATE in the cytoplasm. TRIOSEPISOMERIZATION-RXN:Triosephosphate isomerase (EC 5.3.1.1), no gene assigned.
- Glyceraldehyde3-phosphate + Pi + NAD ⇌ H+ + NADH + 1,3-Bisphospho-D-glycerate in the cytoplasm. GAPOXNPHOSPHN-RXN:Glyceraldehyde 3-phosphate dehydrogenase (phosphorylating) (EC 1.2.1.12), no gene assigned.
- 3-Phosphoglycerate + ATP ⇌ ADP + 1,3-Bisphospho-D-glycerate in the cytoplasm. PHOSGLYPHOS-RXN:Phosphoglycerate kinase (EC 2.7.2.3), no gene assigned.
- FRUCTOSE-16-DIPHOSPHATE ⇌ Glyceraldehyde3-phosphate + DIHYDROXY-ACETONE-PHOSPHATE in the plastid. F16ALDOLASE-RXN:Fructose-bisphosphate aldolase (EC 4.1.2.13), no gene assigned.
- Glyceraldehyde3-phosphate ⇌ DIHYDROXY-ACETONE-PHOSPHATE in the plastid. TRIOSEPISOMERIZATION-RXN:Triosephosphate isomerase (EC 5.3.1.1), no gene assigned.
- Glyceraldehyde3-phosphate + D-SEDOHEPTULOSE-7-P ⇌ XYLULOSE-5-PHOSPHATE + RIBOSE_5P in the plastid. 1TRANSKETO-RXN:Transketolase (EC 2.2.1.1), no gene assigned.
- RIBOSE_5P ⇌ RIBULOSE-5P in the plastid. RIB5PISOM-RXN:Ribose 5-phosphate epimerase (EC 5.3.1.6), no gene assigned.
- RIBULOSE-5P ⇌ XYLULOSE-5-PHOSPHATE in the plastid. RIBULP3EPIM-RXN:ribulose phosphate 3-epimerase (EC 5.1.3.1), no gene assigned.
- XYLULOSE-5-PHOSPHATE + ERYTHROSE-4P ⇌ FRUCTOSE-6P + Glyceraldehyde3-phosphate in the plastid. 2TRANSKETO-RXN:Transketolase (EC 2.2.1.1), no gene assigned.
- Glyceraldehyde3-phosphate + D-SEDOHEPTULOSE-7-P ⇌ ERYTHROSE-4P + FRUCTOSE-6P in the plastid. TRANSALDOL-RXN:Transaldolase (EC 2.2.1.2), no gene assigned.
- Glyceraldehyde3-phosphate + Pi + NAD ⇌ H+ + NADH + 1,3-Bisphospho-D-glycerate in the plastid. GAPOXNPHOSPHN-RXN:Glyceraldehyde 3-phosphate dehydrogenase (phosphorylating) (EC 1.2.1.12), no gene assigned.
- ATP + 3-Phosphoglycerate ⇌ 1,3-Bisphospho-D-glycerate + ADP in the plastid. PHOSGLYPHOS-RXN:Phosphoglycerate kinase (EC 2.7.2.3), no gene assigned.
- FRUCTOSE-16-DIPHOSPHATE + H2O → FRUCTOSE-6P + Pi in the cytoplasm. F16BDEPHOS-RXN:Fructose-bisphosphatase (EC 3.1.3.11), no gene assigned.
- FRUCTOSE-16-DIPHOSPHATE + H2O → Pi + FRUCTOSE-6P in the plastid. F16BDEPHOS-RXN:Fructose-bisphosphatase (EC 3.1.3.11), no gene assigned.
- RIBULOSE-5P ⇌ XYLULOSE-5-PHOSPHATE in the cytoplasm. RIBULP3EPIM-RXN:ribulose phosphate 3-epimerase (EC 5.1.3.1), no gene assigned.